One subsystem of Path2Models BMID000000141377, a genome-scale metabolic model of Streptococcus suis (strain 98HAH33): 28 reactions and 31 genes.
The model assigns no subsystems; reactions are grouped by the KEGG pathway of their KEGG reaction, so a group may be only a fragment of its pathway. Arrows are two-way because the pipeline did not curate directions.

reaction | equation | compartment | EC | gene rule | PMID
L-Glutamate:ammonia ligase (ADP-forming) | H(+) + L-glutamine zwitterion + ADP + phosphate <-> NH4(+) + ATP + L-glutamate | intracellular | 6.3.1.2 | SSU98_0163 or MetaCyc_GI2E_197_MONOMER | -
L-Glutamate:NADP+ oxidoreductase (deaminating) | H2O + NADP(+) + L-glutamate <-> H(+) + NH4(+) + 2-oxoglutarate + NADPH | intracellular | 1.4.1.13, 1.4.1.2, 1.4.1.3, 1.4.1.4 | SSU98_0248 or MetaCyc_GI2E_280_MONOMER | -
L-glutamate:NAD+ oxidoreductase (deaminating) | H2O + NAD(+) + L-glutamate <-> H(+) + NADH(2-) + NH4(+) + 2-oxoglutarate | intracellular | 1.4.1.2, 1.4.1.3, 1.4.1.4 | SSU98_0248 | -
N2-Acetyl-L-ornithine:2-oxoglutarate aminotransferase | 2-oxoglutarate + N(2)-acetyl-L-ornithine zwitterion <-> 2-acetamido-5-oxopentanoate + L-glutamate | intracellular | 2.6.1.11 | - | -
N-acetyl-L-glutamate-5-semialdehyde:NADP+ 5-oxidoreductase (phosphrylating) | H(+) + N-acetyl-L-gamma-glutamyl phosphate(3-) + NADPH <-> 2-acetamido-5-oxopentanoate + NADP(+) + phosphate | intracellular | 1.2.1.38 | MetaCyc_GI2E_767_MONOMER | -
L-Proline:NADP+ 5-oxidoreductase | 2 H(+) + (S)-1-pyrroline-5-carboxylate + NADPH <-> L-proline + NADP(+) | intracellular | 1.5.1.2 | SSU98_0560 or MetaCyc_GI2E_610_MONOMER | -
trans-4-Hydroxy-L-proline:NADP+ 5-oxidoreductase | H(+) + H(+) + NADPH + 1-pyrroline-3-hydroxy-5-carboxylate <-> NADP(+) + trans-4-hydroxy-L-proline zwitterion | intracellular | 1.5.1.12, 1.5.1.2 | SSU98_0560 | -
trans-4-Hydroxy-L-proline:NAD+ 5-oxidoreductase | H(+) + H(+) + NADH(2-) + 1-pyrroline-3-hydroxy-5-carboxylate <-> NAD(+) + trans-4-hydroxy-L-proline zwitterion | intracellular | 1.5.1.12, 1.5.1.2 | SSU98_0560 | -
trans-4-Hydroxy-L-proline:(acceptor) oxidoreductase | H(+) + FADH2 + 1-pyrroline-3-hydroxy-5-carboxylate <-> trans-4-hydroxy-L-proline zwitterion + FAD | intracellular | 1.5.-.-, 1.5.1.12, 1.5.99.8 | SSU98_0560 | -
L-Proline:NAD+ 5-oxidoreductase | H(+) + H(+) + NADH(2-) + (S)-1-pyrroline-5-carboxylate <-> L-proline + NAD(+) | intracellular | 1.5.1.2, 1.5.99.8 | SSU98_0560 | -
L-proline:(acceptor) oxidoreductase | H(+) + AH2 + (S)-1-pyrroline-5-carboxylate <-> L-proline + an oxidized electron acceptor | intracellular | 1.5.99.8 | SSU98_0560 | -
L-glutamate-5-semialdehyde:NADP+ 5-oxidoreductase (phosphorylating) | H(+) + L-gamma-glutamyl phosphate(2-) + NADPH <-> L-glutamic 5-semialdehyde zwitterion + NADP(+) + phosphate | intracellular | 1.2.1.41 | SSU98_0559 or MetaCyc_GI2E_609_MONOMER | -
R03314 | H(+) + H2O + (S)-1-pyrroline-5-carboxylate <-> L-glutamic 5-semialdehyde zwitterion | intracellular | - | - | -
L-Arginine,NADPH:oxygen oxidoreductase (nitric-oxide-forming) | 4 H2O + 2 L-citrulline zwitterion + 2 nitric oxide + 3 NADP(+) <-> H(+) + 4 dioxygen + 3 NADPH + 2 L-argininium(1+) | intracellular | 1.14.13.165, 1.14.13.39 | SSU98_0623 | -
2-(Nomega-L-arginino)succinate arginine-lyase (fumarate-forming) | L-argininium(1+) + fumarate(2-) <-> (N(omega)-L-arginino)succinate(1-) | intracellular | 4.3.2.1 | SSU98_2018 or MetaCyc_GI2E_2076_MONOMER | -
L-Citrulline:L-aspartate ligase (AMP-forming) | H(+) + diphosphate(3-) + AMP + (N(omega)-L-arginino)succinate(1-) <-> L-citrulline zwitterion + ATP + L-aspartate(1-) | intracellular | 6.3.4.5 | SSU98_2019 or MetaCyc_GI2E_2077_MONOMER | -
Carbamoyl-phosphate:L-ornithine carbamoyltransferase | H(+) + L-citrulline zwitterion + phosphate <-> L-ornithinium(1+) + carbamoyl phosphate(2-) | intracellular | 2.1.3.3 | SSU98_0625 or MetaCyc_GI2E_675_MONOMER | -
N2-Acetyl-L-ornithine amidohydrolase | H2O + N(2)-acetyl-L-ornithine zwitterion <-> L-ornithinium(1+) + acetate | intracellular | 3.5.1.14, 3.5.1.16 | MetaCyc_GI2E_1837_MONOMER | -
N-acetyl-L-citrulline amidohydrolase | H2O + N-acetyl-L-citrullinate <-> L-citrulline zwitterion + acetate | intracellular | 3.5.1.16, 3.5.1.- | MetaCyc_GI2E_1837_MONOMER | -
L-Arginine iminohydrolase | H2O + L-argininium(1+) <-> NH4(+) + L-citrulline zwitterion | intracellular | 3.5.3.15, 3.5.3.6 | SSU98_0623 or MetaCyc_GI2E_673_MONOMER | -
ATP:carbamate phosphotransferase | 2 H(+) + carbamoyl phosphate(2-) + ADP <-> CO(2) + NH4(+) + ATP | intracellular | 2.7.2.2 | SSU98_0626 or MetaCyc_GI2E_676_MONOMER | -
Carbon-dioxide:ammonia ligase (ADP-forming,carbamate-phosphorylating) | 3 H(+) + carbamoyl phosphate(2-) + 2 ADP + phosphate <-> CO(2) + NH4(+) + H2O + 2 ATP | intracellular | 6.3.4.16 | SSU98_0626 or MetaCyc_GI2E_953_MONOMER | -
4-Guanidinobutanamide amidohydrolase | H2O + 4-guanidiniumylbutanamide(1+) <-> 4-guanidinobutanoic acid zwitterion + NH4(+) | intracellular | 3.5.1.4 | SSU98_0300 or MetaCyc_GI2E_1577_MONOMER or MetaCyc_GI2E_332_MONOMER | -
L-Glutamine amidohydrolase | H2O + L-glutamine zwitterion <-> NH4(+) + L-glutamate | intracellular | 1.4.1.13, 1.4.7.1, 3.5.1.2, 3.5.1.38, 4.3.3.6, 6.3.5.4, 6.3.5.5 | SSU98_0163 or MetaCyc_GI2E_953_MONOMER or MetaCyc_GI2E_971_MONOMER or MetaCyc_GI2E_845_MONOMER or MetaCyc_GI2E_846_MONOMER | -
ATP:L-glutamate 5-phosphotransferase | ATP + L-glutamate <-> L-gamma-glutamyl phosphate(2-) + ADP | intracellular | 2.7.2.11 | SSU98_0558 or MetaCyc_GI2E_608_MONOMER | -
acetyl-CoA:L-glutamate N-acetyltransferase | H(+) + CoA + N-acetyl-L-glutamate(2-) <-> acetyl-CoA(4-) + L-glutamate | intracellular | 2.1.4.1, 2.3.1.1 | MetaCyc_GI2E_2076_MONOMER | -
D-4-Hydroxy-2-oxoglutarate glyoxylate-lyase | pyruvate + glyoxylate <-> D-4-hydroxy-2-oxoglutarate | intracellular | 4.1.1.3, 4.1.2.14, 4.1.3.16 | SSU98_1175 or SSU98_1237 | -
ATP:N-acetyl-L-glutamate 5-phosphotransferase | ATP + N-acetyl-L-glutamate(2-) <-> N-acetyl-L-gamma-glutamyl phosphate(3-) + ADP | intracellular | 2.7.2.8 | - | -

Subsystem: Arginine and proline metabolism